AL1 (cdanielmachado/yeast_36_strains): Sphingolipid metabolism
Organism: Saccharomyces cerevisiae S288C
63 reactions and 21 genes.
The model file names no subsystems; reactions are grouped by the subsystem or pathway that their identifiers have in BiGG, VMH, KEGG or MetaCyc, so a group may be only a fragment of its pathway.

1. Sphingoid base phosphate phosphatase  sphinganine 1 phosphatase   endoplasmic reticulum (SBPP1er), EC 3.1.3, 3.1.3.-, 3.1.3.4
   H2O + Sphinganine 1 phosphate → Phosphate + Sphinganine  (endoplasmic reticulum)
   Genes: LCB3 or YSR3

2. Ceramide 1 synthase  24C   endoplasmic reticular (CERS124er)
   Sphinganine + Tetracosanoyl CoA n C240CoA → Ceramide 1 Sphinganinen C240 + Coenzyme A + H+  (endoplasmic reticulum)
   Genes: LAC1 or LAG1 or YDC1

3. Alkaline ceramidase  ceramide 1   endoplasmic reticulum (CERASE124er)
   Ceramide 1 Sphinganinen C240 + Coenzyme A + H+ → Sphinganine + Tetracosanoyl CoA n C240CoA  (endoplasmic reticulum)
   Genes: YDC1

4. Ceramide 1 synthase  26C   endoplasmic reticular (CERS126er)
   Hexacosanoyl CoA n C260CoA + Sphinganine → Ceramide 1 Sphinganinen C260 + Coenzyme A + H+  (endoplasmic reticulum)
   Genes: LAC1 or LAG1 or YDC1

5. Alkaline ceramidase  ceramide 1   endoplasmic reticulum (CERASE126er)
   Ceramide 1 Sphinganinen C260 + Coenzyme A + H+ → Hexacosanoyl CoA n C260CoA + Sphinganine  (endoplasmic reticulum)
   Genes: YDC1

6. Ceramide 2 synthase  26C   endoplasmic reticular (CERS226er)
   Hexacosanoyl CoA n C260CoA + Phytosphingosine → Ceramide 2 Phytosphingosinen C260 + Coenzyme A + H+  (endoplasmic reticulum)
   Genes: LAC1 or LAG1 or YPC1

7. Alkaline ceramidase  ceramide 2   endoplasmic reticulum (CERASE226er)
   Ceramide 2 Phytosphingosinen C260 + Coenzyme A + H+ → Hexacosanoyl CoA n C260CoA + Phytosphingosine  (endoplasmic reticulum)
   Genes: YDC1 or YPC1

8. Ceramide 2 synthase  24C   endoplasmic reticular (CERS224er)
   Phytosphingosine + Tetracosanoyl CoA n C240CoA → Ceramide 2 Phytosphingosinen C240 + Coenzyme A + H+  (endoplasmic reticulum)
   Genes: LAC1 or LAG1 or YPC1

9. Alkaline ceramidase  ceramide 2   endoplasmic reticulum (CERASE224er)
   Ceramide 2 Phytosphingosinen C240 + Coenzyme A + H+ → Phytosphingosine + Tetracosanoyl CoA n C240CoA  (endoplasmic reticulum)
   Genes: YDC1 or YPC1

10. Sphingoid base phosphate phosphatase  phytosphingosine 1 phosphate   endoplasmic reticulum (SBPP2er), EC 3.1.3
   H2O + Phytosphingosine 1 phosphate → Phosphate + Phytosphingosine  (endoplasmic reticulum)
   Genes: LCB3 or YSR3

11. Serine C palmitoyltransferase (SERPT), EC 2.3.1.50
   H+ + Palmitoyl-CoA (n-C16:0CoA) + L-Serine → 3 Dehydrosphinganine + CO2 + Coenzyme A  (cytosol)
   Genes: LCB1 and LCB2 and TSC3

12. 3 Dehydrosphinganine reductase (3DSPHR), EC 1.1.1.102
   3 Dehydrosphinganine + H+ + Nicotinamide adenine dinucleotide phosphate - reduced → Nicotinamide adenine dinucleotide phosphate + Sphinganine  (cytosol)
   Genes: TSC10

13. Ceramide 1 synthase  24C (CERS124)
   Sphinganine + Tetracosanoyl CoA n C240CoA → Ceramide 1 Sphinganinen C240 + Coenzyme A + H+  (cytosol)
   Genes: LAC1 or LAG1

14. Ceramide 1 hydroxylase  24C (CERH124_copy1)
   Ceramide 1 Sphinganinen C240 + H+ + Nicotinamide adenine dinucleotide phosphate - reduced + O2 → Ceramide 2 Phytosphingosinen C240 + H2O + Nicotinamide adenine dinucleotide phosphate  (cytosol)
   Genes: SUR2

15. Ceramide 3 synthase  24C (CERS324)
   Ceramide 2 Phytosphingosinen C240 + H+ + Nicotinamide adenine dinucleotide phosphate - reduced + O2 → Ceramide 3 Phytosphingosinen C240OH + H2O + Nicotinamide adenine dinucleotide phosphate  (cytosol)
   Genes: SCS7

16. Inositol phosphorylceramide synthase  ceramide 3  24C   yeast specific (IPCS324_SC)
   Ceramide 3 Phytosphingosinen C240OH + 0.01 Phosphatidyl 1D myo inositol yeast specific → 0.01 1 2 Diacylglycerol yeast specific + 0.01 Inositol phosphorylceramide ceramide 3 24C yeast specific  (cytosol)
   Genes: AUR1

17. Inositol phosphorylceramide  ceramide 3  24C  phospholipase C (IPC324PLC_SC)
   H2O + 0.01 Inositol phosphorylceramide ceramide 3 24C yeast specific → Ceramide 3 Phytosphingosinen C240OH + H+ + 1D-myo-Inositol 1-phosphate  (cytosol)
   Genes: ISC1

18. Mannose inositol phosphorylceramide synthase  ceramide 3  24C   yeast specific (MIPCS324_SC)
   GDP-D-mannose + 0.01 Inositol phosphorylceramide ceramide 3 24C yeast specific → GDP + H+ + 0.01 Mannose inositol phosphorylceramide ceramide 3 24C yeast specific  (cytosol)
   Genes: (CSG2 and SUR1) or (CSG2 and CSH1)

19. Mannose  inositol P 2 ceramide synthase  ceramide 3  24C   yeast specific (MIP2CS324_SC)
   0.01 Mannose inositol phosphorylceramide ceramide 3 24C yeast specific + 0.01 Phosphatidyl 1D myo inositol yeast specific → 0.01 1 2 Diacylglycerol yeast specific + 0.01 Mannose inositol P 2 ceramide ceramide 3 24C yeast specific  (cytosol)
   Genes: IPT1

20. Mannose  inositol P 2 ceramide  ceramide 3  24C  phospholipase C (MIP2C324PLC_SC)
   H2O + 0.01 Mannose inositol P 2 ceramide ceramide 3 24C yeast specific → Ceramide 3 Phytosphingosinen C240OH + H+ + Mannose inositol P 2  (cytosol)
   Genes: ISC1

21. Mannose inositol phosphorylceramide  ceramide 3  24C  phospholipase C (MIPC324PLC_SC)
   H2O + 0.01 Mannose inositol phosphorylceramide ceramide 3 24C yeast specific → Ceramide 3 Phytosphingosinen C240OH + H+ + Mannose 1D myo Inositol 1 phosphate  (cytosol)
   Genes: ISC1

22. Inositol phosphorylceramide synthase  ceramide 2  24C   yeast specific (IPCS224_SC)
   Ceramide 2 Phytosphingosinen C240 + 0.01 Phosphatidyl 1D myo inositol yeast specific → 0.01 1 2 Diacylglycerol yeast specific + 0.01 Inositol phosphorylceramide ceramide 2 24C yeast specific  (cytosol)
   Genes: AUR1

23. Inositol phosphorylceramide  ceramide 2  24C  phospholipase C (IPC224PLC_SC)
   H2O + 0.01 Inositol phosphorylceramide ceramide 2 24C yeast specific → Ceramide 2 Phytosphingosinen C240 + H+ + 1D-myo-Inositol 1-phosphate  (cytosol)
   Genes: ISC1

24. Mannose inositol phosphorylceramide synthase  ceramide 2  24C   yeast specific (MIPCS224_SC)
   GDP-D-mannose + 0.01 Inositol phosphorylceramide ceramide 2 24C yeast specific → GDP + H+ + 0.01 Mannose inositol phosphorylceramide ceramide 2 24C yeast specific  (cytosol)
   Genes: (CSG2 and SUR1) or (CSG2 and CSH1)

25. Mannose  inositol P 2 ceramide synthase  ceramide 2  26C   yeast specific (MIP2CS224_SC)
   0.01 Mannose inositol phosphorylceramide ceramide 2 24C yeast specific + 0.01 Phosphatidyl 1D myo inositol yeast specific → 0.01 1 2 Diacylglycerol yeast specific + 0.01 Mannose inositol P 2 ceramide ceramide 2 24C yeast specific  (cytosol)
   Genes: IPT1

26. Mannose  inositol P 2 ceramide  ceramide 2  24C  phospholipase C (MIP2C224PLC_SC)
   H2O + 0.01 Mannose inositol P 2 ceramide ceramide 2 24C yeast specific → Ceramide 2 Phytosphingosinen C240 + H+ + Mannose inositol P 2  (cytosol)
   Genes: ISC1

27. Mannose inositol phosphorylceramide  ceramide 2  24C  phospholipase C (MIPC224PLC_SC)
   H2O + 0.01 Mannose inositol phosphorylceramide ceramide 2 24C yeast specific → Ceramide 2 Phytosphingosinen C240 + H+ + Mannose 1D myo Inositol 1 phosphate  (cytosol)
   Genes: ISC1

28. Ceramide 1 hydroxylase  24C (CERH124_copy2)
   Ceramide 1 Sphinganinen C240 + H+ + Nicotinamide adenine dinucleotide phosphate - reduced + O2 → Ceramide 2 Phytosphingosinen C240 + H2O + Nicotinamide adenine dinucleotide phosphate  (cytosol)
   Genes: SCS7

29. Inositol phosphorylceramide synthase  ceramide 1  24C   yeast specific (IPCS124_SC)
   Ceramide 1 Sphinganinen C240 + 0.01 Phosphatidyl 1D myo inositol yeast specific → 0.01 1 2 Diacylglycerol yeast specific + 0.01 Inositol phosphorylceramide ceramide 1 24C yeast specific  (cytosol)
   Genes: AUR1

30. Inositol phosphorylceramide  ceramide 1  24C  phospholipase C (IPC124PLC_SC)
   H2O + 0.01 Inositol phosphorylceramide ceramide 1 24C yeast specific → Ceramide 1 Sphinganinen C240 + H+ + 1D-myo-Inositol 1-phosphate  (cytosol)
   Genes: ISC1

31. Mannose inositiol phophorylceramide synthase  ceramide 1  24C   yeast specific (MIPCS124_SC)
   GDP-D-mannose + 0.01 Inositol phosphorylceramide ceramide 1 24C yeast specific → GDP + H+ + 0.01 Mannose inositol phosphorylceramide ceramide 1 24C yeast specific  (cytosol)
   Genes: (CSG2 and SUR1) or (CSG2 and CSH1)

32. Mannose  inositol P 2 ceramide synthase  ceramide 1  24C   yeast specific (MIP2CS124_SC)
   0.01 Mannose inositol phosphorylceramide ceramide 1 24C yeast specific + 0.01 Phosphatidyl 1D myo inositol yeast specific → 0.01 1 2 Diacylglycerol yeast specific + 0.01 Mannose inositol P 2 ceramide ceramide 1 24C yeast specific  (cytosol)
   Genes: IPT1

33. Mannose  inositol P 2 ceramide  ceramide 1  24C  phospholipase C (MIP2C124PLC_SC)
   H2O + 0.01 Mannose inositol P 2 ceramide ceramide 1 24C yeast specific → Ceramide 1 Sphinganinen C240 + H+ + Mannose inositol P 2  (cytosol)
   Genes: ISC1

34. Mannose inositol phosphorylceramide  ceramide 1  24C  phospholipase C (MIPC124PLC_SC)
   H2O + 0.01 Mannose inositol phosphorylceramide ceramide 1 24C yeast specific → Ceramide 1 Sphinganinen C240 + H+ + Mannose 1D myo Inositol 1 phosphate  (cytosol)
   Genes: ISC1

35. Ceramide 1 synthase  26C (CERS126)
   Hexacosanoyl CoA n C260CoA + Sphinganine → Ceramide 1 Sphinganinen C260 + Coenzyme A + H+  (cytosol)
   Genes: LAC1 or LAG1

36. Ceramide 1 hydroxylase  26C (CERH126_copy1)
   Ceramide 1 Sphinganinen C260 + H+ + Nicotinamide adenine dinucleotide phosphate - reduced + O2 → Ceramide 2 Phytosphingosinen C260 + H2O + Nicotinamide adenine dinucleotide phosphate  (cytosol)
   Genes: SUR2

37. Ceramide 3 synthase  26C (CERS326)
   Ceramide 2 Phytosphingosinen C260 + H+ + Nicotinamide adenine dinucleotide phosphate - reduced + O2 → Ceramide 3 Phytosphingosinen C260OH + H2O + Nicotinamide adenine dinucleotide phosphate  (cytosol)
   Genes: SCS7

38. Inositol phosphorylceramide synthase  ceramide 3  26C   yeast specific (IPCS326_SC)
   Ceramide 3 Phytosphingosinen C260OH + 0.01 Phosphatidyl 1D myo inositol yeast specific → 0.01 1 2 Diacylglycerol yeast specific + 0.01 Inositol phosphorylceramide ceramide 3 26C yeast specific  (cytosol)
   Genes: AUR1

39. Inositol phosphorylceramide  ceramide 3  26C  phospholipase C (IPC326PLC_SC)
   H2O + 0.01 Inositol phosphorylceramide ceramide 3 26C yeast specific → Ceramide 3 Phytosphingosinen C260OH + H+ + 1D-myo-Inositol 1-phosphate  (cytosol)
   Genes: ISC1

40. Mannose inositol phosphorylceramide synthase  ceramide 3  26C   yeast specific (MIPCS326_SC)
   GDP-D-mannose + 0.01 Inositol phosphorylceramide ceramide 3 26C yeast specific → GDP + H+ + 0.01 Mannose inositol phosphorylceramide ceramide 3 26C  (cytosol)
   Genes: (CSG2 and SUR1) or (CSG2 and CSH1)

41. Mannose  inositol P 2 ceramide synthase  ceramide 3  26C   yeast specific (MIP2CS326_SC)
   0.01 Mannose inositol phosphorylceramide ceramide 3 26C + 0.01 Phosphatidyl 1D myo inositol yeast specific → 0.01 1 2 Diacylglycerol yeast specific + 0.01 Mannose inositol P 2 ceramide ceramide 3 26C yeast specific  (cytosol)
   Genes: IPT1

42. Mannose  inositol P 2 ceramide  ceramide 3  26C  phospholipase C (MIP2C326PLC_SC)
   H2O + 0.01 Mannose inositol P 2 ceramide ceramide 3 26C yeast specific → Ceramide 3 Phytosphingosinen C260OH + H+ + Mannose inositol P 2  (cytosol)
   Genes: ISC1

43. Mannose inositol phosphorylceramide  ceramide 3  26C  phospholipase C (MIPC326PLC_SC)
   H2O + 0.01 Mannose inositol phosphorylceramide ceramide 3 26C → Ceramide 3 Phytosphingosinen C260OH + H+ + Mannose 1D myo Inositol 1 phosphate  (cytosol)
   Genes: ISC1

44. Inositol phosphoryceramide synthase  ceramide 2  26C   yeast specific (IPCS226_SC)
   Ceramide 2 Phytosphingosinen C260 + 0.01 Phosphatidyl 1D myo inositol yeast specific → 0.01 1 2 Diacylglycerol yeast specific + 0.01 Inositol phosphorylceramide ceramide 2 26C yeast specific  (cytosol)
   Genes: AUR1

45. Inositol phosphorylceramide  ceramide 2  26C  phospholipase C (IPC226PLC_SC)
   H2O + 0.01 Inositol phosphorylceramide ceramide 2 26C yeast specific → Ceramide 2 Phytosphingosinen C260 + H+ + 1D-myo-Inositol 1-phosphate  (cytosol)
   Genes: ISC1

46. Mannose inositol phosphorylceramide synthase  ceramide 2  26C   yeast specific (MIPCS226_SC)
   GDP-D-mannose + 0.01 Inositol phosphorylceramide ceramide 2 26C yeast specific → GDP + H+ + 0.01 Mannose inositol phosphorylceramide ceramide 2 26C yeast specific  (cytosol)
   Genes: (CSG2 and SUR1) or (CSG2 and CSH1)

47. Mannose  inositol P 2 ceramide synthase  ceramide 2  24C   yeast specific (MIP2CS226_SC)
   0.01 Mannose inositol phosphorylceramide ceramide 2 26C yeast specific + 0.01 Phosphatidyl 1D myo inositol yeast specific → 0.01 1 2 Diacylglycerol yeast specific + 0.01 Mannose inositol P 2 ceramide ceramide 2 26C yeast specific  (cytosol)
   Genes: IPT1

48. Mannose  inositol P 2 ceramide  ceramide 2  26C  phospholipase C (MIP2C226PLC_SC)
   H2O + 0.01 Mannose inositol P 2 ceramide ceramide 2 26C yeast specific → Ceramide 2 Phytosphingosinen C260 + H+ + Mannose inositol P 2  (cytosol)
   Genes: ISC1

49. Mannose inositol phosphorylceramide  ceramide 2  26C  phospholipase C (MIPC226PLC_SC)
   H2O + 0.01 Mannose inositol phosphorylceramide ceramide 2 26C yeast specific → Ceramide 2 Phytosphingosinen C260 + H+ + Mannose 1D myo Inositol 1 phosphate  (cytosol)
   Genes: ISC1

50. Ceramide 1 hydroxylase  26C (CERH126_copy2)
   Ceramide 1 Sphinganinen C260 + H+ + Nicotinamide adenine dinucleotide phosphate - reduced + O2 → Ceramide 2 Phytosphingosinen C260 + H2O + Nicotinamide adenine dinucleotide phosphate  (cytosol)
   Genes: SCS7

51. Inositol phosphorylceramide synthase  ceramide 1  26C   yeast specific (IPCS126_SC)
   Ceramide 1 Sphinganinen C260 + 0.01 Phosphatidyl 1D myo inositol yeast specific → 0.01 1 2 Diacylglycerol yeast specific + 0.01 Inositol phosphorylceramide ceramide 1 26C yeast specific  (cytosol)
   Genes: AUR1

52. Inositol phosphorylceramide  ceramide 1  26C  phospholipase C (IPC126PLC_SC)
   H2O + 0.01 Inositol phosphorylceramide ceramide 1 26C yeast specific → Ceramide 1 Sphinganinen C260 + H+ + 1D-myo-Inositol 1-phosphate  (cytosol)
   Genes: ISC1

53. Mannose inositol phosphorylceramide synthase  ceramide 1  26C   yeast specific (MIPCS126_SC)
   GDP-D-mannose + 0.01 Inositol phosphorylceramide ceramide 1 26C yeast specific → GDP + H+ + 0.01 Mannose inositol phosphorylceramide ceramide 1 26C yeast specific  (cytosol)
   Genes: (CSG2 and SUR1) or (CSG2 and CSH1)

54. Mannose  inositol P 2 ceramide synthase  ceramide 1  26C   yeast specific (MIP2CS126_SC)
   0.01 Mannose inositol phosphorylceramide ceramide 1 26C yeast specific + 0.01 Phosphatidyl 1D myo inositol yeast specific → 0.01 1 2 Diacylglycerol yeast specific + 0.01 Mannose inositol P 2 ceramide ceramide 1 26C yeast specific  (cytosol)
   Genes: IPT1

55. Mannose  inositol P 2 ceramide  ceramide 1  26C  phospholipase C (MIP2C126PLC_SC)
   H2O + 0.01 Mannose inositol P 2 ceramide ceramide 1 26C yeast specific → Ceramide 1 Sphinganinen C260 + H+ + Mannose inositol P 2  (cytosol)
   Genes: ISC1

56. Mannose inositol phosphorylceramide  ceramide 1  26C  phospholipase C (MIPC126PLC_SC)
   H2O + 0.01 Mannose inositol phosphorylceramide ceramide 1 26C yeast specific → Ceramide 1 Sphinganinen C260 + H+ + Mannose 1D myo Inositol 1 phosphate  (cytosol)
   Genes: ISC1

57. Phytosphingosine synthesis (PSPHS), EC 1.14.13.169
   H+ + Nicotinamide adenine dinucleotide phosphate - reduced + O2 + Sphinganine → H2O + Nicotinamide adenine dinucleotide phosphate + Phytosphingosine  (cytosol)
   Genes: SUR2

58. Ceramide 2 synthase  24C (CERS224)
   Phytosphingosine + Tetracosanoyl CoA n C240CoA → Ceramide 2 Phytosphingosinen C240 + Coenzyme A + H+  (cytosol)
   Genes: LAC1 or LAG1

59. Ceramide 2 synthase  26C (CERS226)
   Hexacosanoyl CoA n C260CoA + Phytosphingosine → Ceramide 2 Phytosphingosinen C260 + Coenzyme A + H+  (cytosol)
   Genes: LAC1 or LAG1

60. Sphingolipid long chain base kinase  phytosphingosine (SLCBK2), EC 2.7.1.91
   ATP + Phytosphingosine → ADP + H+ + Phytosphingosine 1 phosphate  (cytosol)
   Genes: LCB4 or LCB5

61. Phytosphingosine phosphate lyase (PSPHPL), EC 4.1.2.27
   Phytosphingosine 1 phosphate → 2 Hydroxy hexadecanal + Ethanolamine phosphate  (cytosol)
   Genes: DPL1

62. Sphingolipid long chain base kinase  sphinganine (SLCBK1), EC 2.7.1.91
   ATP + Sphinganine → ADP + H+ + Sphinganine 1 phosphate  (cytosol)
   Genes: LCB5 or LCB4

63. Sphinganine phosphate lyase (SPHPL), EC 4.1.2.27
   Sphinganine 1 phosphate → Ethanolamine phosphate + Hexadecanal  (cytosol)
   Genes: DPL1